155615.5 (emmamglass/Bacterial_Pathogens_GENRE_Database): Nicotinate and nicotinamide metabolism
Organism: Fusobacterium nucleatum
11 reactions and 12 genes.
The model file names no subsystems; reactions are grouped by the subsystem or pathway that their identifiers have in BiGG, VMH, KEGG or MetaCyc, so a group may be only a fragment of its pathway.
Gene identifiers with a prefix, such as fnt:HMPREF0405_01605, appear to be sequence matches in KEGG and can belong to other species.

reaction | equation | compartment | EC | gene rule | PMID
rxn20003_c: L-Aspartate Oxidase | O2 + L-Aspartate -> Iminoaspartate + H2O2 | cytosol | 1.4.3.16 | fnt:HMPREF0405_01605 | -
rxn20661_c: Quinolinate Synthase | Glycerone-phosphate + Iminoaspartate -> Quinolinate + 2 H2O + Phosphate + H+ | cytosol | 2.5.1.72 | fnt:HMPREF0405_01604 | -
rxn01647_c: Nicotinate D-ribonucleoside:orthophosphate ribosyltransferase | Nicotinate D-ribonucleoside + Phosphate <-> H+ + Niacin + Ribose 1-phosphate | cytosol | 2.4.2.1 | fnu:FN0435 or apv:Apar_0977 | -
rxn31946_c: Nicotinate Phosphoribosyltransferase | PPi + Nicotinate ribonucleotide <-> Niacin + PRPP | cytosol | 2.4.2.11 | aaxa:NCTC10138_01451 or fnt:HMPREF0405_00392 | -
rxn01646_c: N-Ribosylnicotinamide:orthophosphate ribosyltransferase | N-Ribosylnicotinamide + Phosphate <-> Nicotinamide + H+ + Ribose 1-phosphate | cytosol | 2.4.2.1 | fnu:FN0435 or apv:Apar_0977 | -
rxn38696_c: Rxnbwi-19.X | ATP + NAD <-> NADP + ADP + H+ | cytosol | 2.7.1.23 | fnt:HMPREF0405_00304 | -
rxn01671_c: ATP:N-ribosylnicotinamide 5'-phosphotransferase | ATP + N-Ribosylnicotinamide <-> ADP + H+ + Nicotinamide ribonucleotide | cytosol | 2.7.1.22 | smf:Smon_0517 | -
rxn35311_c: Atp:Nicotinamide-Nucleotide Adenylyltransferase, Nucleus | Nicotinamide ribonucleotide + ATP <-> NAD + PPi | cytosol | 2.7.7.1, 2.7.7.18 | clt:CM240_1495 or smf:Smon_0517 or fnt:HMPREF0405_00660 | -
rxn01669_c: Nicotinamide-D-ribonucleotide amidohydrolase | H2O + Nicotinamide ribonucleotide <-> NH3 + Nicotinate ribonucleotide | cytosol | 3.5.1.42 | fus:HMPREF0409_01530 | -
rxn35310_c: Atp:Nicotinamide-Nucleotide Adenylyltransferase, Nucleus | Nicotinate ribonucleotide + ATP -> Deamido-NAD + PPi | cytosol | 2.7.7.1, 2.7.7.18 | clt:CM240_1495 or smf:Smon_0517 or fnt:HMPREF0405_00660 | -
rxn32216_c: Nad(+) Synthetase | ATP + NH3 + Deamido-NAD -> NAD + PPi + AMP + 2 H+ | cytosol | 6.3.1.5, 6.3.5.1 | fnt:HMPREF0405_00569 | -